Cysteine and methionine metabolism in Methanoculleus bourgensis (strain ATCC 43281 / DSM 3045 / OCM 15 / MS2)
Subsystem of Path2Models BMID000000142677, a genome-scale metabolic model of Methanoculleus bourgensis (strain ATCC 43281 / DSM 3045 / OCM 15 / MS2). It holds 16 reactions and 10 genes.
The model assigns no subsystems; reactions are grouped by the KEGG pathway of their KEGG reaction, so a group may be only a fragment of its pathway. Arrows are two-way because the pipeline did not curate directions.

1. ATP:L-aspartate 4-phosphotransferase, EC 2.7.2.4
   ATP + L-aspartate(1-) <=> 4-phosphonato-L-aspartic acid(2-) + ADP  (intracellular)
   Genes: BN140_RS00515

2. L-Aspartate-4-semialdehyde:NADP+ oxidoreductase (phosphorylating), EC 1.2.1.11
   H(+) + 4-phosphonato-L-aspartic acid(2-) + NADPH <=> L-aspartate 4-semialdehyde + NADP(+) + phosphate  (intracellular)
   Genes: asd

3. L-Homoserine:NAD+ oxidoreductase, EC 1.1.1.3
   H(+) + NADH(2-) + L-aspartate 4-semialdehyde <=> L-homoserine zwitterion + NAD(+)  (intracellular)
   Genes: BN140_RS09510

4. L-homoserine:NADP+ oxidoreductase, EC 1.1.1.3
   H(+) + L-aspartate 4-semialdehyde + NADPH <=> L-homoserine zwitterion + NADP(+)  (intracellular)
   Genes: BN140_RS09510

5. 5-Methylthio-5-deoxy-D-ribose-1-phosphate ketol-isomerase, EC 5.3.1.23
   S-methyl-5-thio-alpha-D-ribose 1-phosphate(2-) <=> S-methyl-5-thio-D-ribulose 1-phosphate(2-)  (intracellular)
   Genes: mtnA

6. S-methyl-5'-thioadenosine:phosphate S-methyl-5-thio-alpha-D-ribosyl-transferase, EC 2.4.2.28
   adenine + S-methyl-5-thio-alpha-D-ribose 1-phosphate(2-) <=> 5'-S-methyl-5'-thioadenosine + phosphate  (intracellular)
   Genes: BN140_RS05395

7. S-Adenosyl-L-homocysteine hydrolase, EC 3.3.1.1
   S-adenosyl-L-homocysteine + H2O <=> homocysteine zwitterion + adenosine  (intracellular)
   Genes: BN140_RS08820

8. 5-Methyltetrahydropteroyltri-L-glutamate:L-homocysteine S-methyltransferase, EC 2.1.1.14
   homocysteine zwitterion + 5-methyltetrahydropteroyltri-L-glutamate(4-) <=> tetrahydropteroyltri-L-glutamate(4-) + L-methionine zwitterion  (intracellular)
   Genes: BN140_RS06755

9. ATP:L-methionine S-adenosyltransferase, EC 2.5.1.6
   H2O + ATP + L-methionine zwitterion <=> diphosphate(3-) + S-adenosyl-L-methionine + phosphate  (intracellular)
   Genes: BN140_RS04470

10. S-Adenosyl-L-methionine:L-homocysteine S-methyltransferase, EC 2.1.1.-, 2.1.1.10
   H(+) + S-adenosyl-L-homocysteine + L-methionine zwitterion <=> homocysteine zwitterion + S-adenosyl-L-methionine  (intracellular)
   Genes: BN140_RS06755

11. 5-Methyltetrahydrofolate:L-homocysteine S-methyltransferase, EC 2.1.1.13, 2.1.1.14
   L-methionine zwitterion + (6S)-5,6,7,8-tetrahydrofolate <=> homocysteine zwitterion + 5-methyltetrahydrofolate(2-)  (intracellular)
   Genes: BN140_RS06755

12. Trimethylaminoacetate:L-homosysteine S-methyltransferase, EC 2.1.1.5
   homocysteine zwitterion + betaine <=> N,N-dimethylglycine zwitterion + L-methionine zwitterion  (intracellular)
   Genes: BN140_RS06755

13. L-cysteate:2-oxoglutarate aminotransferase, EC 2.6.1.1
   2-oxoglutarate + L-cysteate(1-) <=> 3-sulfonatopyruvate(2-) + L-glutamate  (intracellular)
   Genes: BN140_RS05850 or BN140_RS07450

14. 3-sulfino-L-alanine:2-oxoglutarate aminotransferase, EC 2.6.1.-, 2.6.1.1
   2-oxoglutarate + 3-sulfino-L-alanine <=> 3-sulfinyl-pyruvate + L-glutamate  (intracellular)
   Genes: BN140_RS05850 or BN140_RS07450

15. L-Cysteine:2-oxoglutarate aminotransferase, EC 2.6.1.1, 2.6.1.3
   2-oxoglutarate + L-cysteine zwitterion <=> 3-mercaptopyruvate + L-glutamate  (intracellular)
   Genes: BN140_RS05850 or BN140_RS07450

16. L-cysteine:2-oxoglutarate aminotransferase, EC 2.6.1.1
   2-oxoglutarate + L-cysteine zwitterion <=> 3-mercaptopyruvate + glutamate(1-)  (intracellular)
   Genes: BN140_RS05850 or BN140_RS07450

Genes: BN140_RS00515, asd, BN140_RS09510, mtnA, BN140_RS05395, BN140_RS06755, BN140_RS04470, BN140_RS08820, BN140_RS05850, BN140_RS07450